A KEGG organism pathway
Organism: Azotobacter vinelandii CA (Prokaryotes > Bacteria > other Gammaproteobacteria > Azotobacter)
Genes are placed on KEGG's reference pathway by orthology. The organism may not use every step.

Genes
  AvCA_47370: 5-formyltetrahydrofolate cyclo-ligase-like protein [K01934; EC 6.3.3.2]
  AvCA_48110: Dihydrofolate reductase [K00287; EC 1.5.1.3]
  glyA (AvCA_40970): serine hydroxymethyltransferase [K00600; EC 2.1.2.1]
  thyA (AvCA_48170): thymidylate synthase [K00560; EC 2.1.1.45]
  metH (AvCA_29240): B12-dependent methionine synthase [K00548; EC 2.1.1.13]

Name of this pathway: Folate transport and metabolism - Azotobacter vinelandii CA
KEGG pathway avl04981
Class: Organismal Systems > Digestive system
